Organism: Rattus norvegicus
Category: Metabolic
Propagated by homology from PW020353

Summary
A triglyceride (TG, triacylglycerol, TAG, or triacylglyceride) is an ester derived from glycerol and three fatty acids. Triglycerides are the main constituents of body fat in humans and other animals, as well as vegetable fat. They are also present in the blood to enable the bidirectional transference of adipose fat and blood glucose from the liver, and are a major component of human skin oils. (Wikipedia) De novo biosynthesis of triglycerides is also known as the phosphatidic acid pathway, and it is mainly associated with the liver and adipose tissue. All membrane-localized enzymes are coloured dark green in the image. First, dihydroxyacetone phosphate (or glycerone phosphate) from glycolysis is used by the cytosolic enzyme glycerol-3-phosphate dehydrogenase [NAD(+)] to synthesize sn-glycerol 3-phosphate. Second, the mitochondrial outer membrane enzyme glycerol-3-phosphate acyltransferase esterifies an acyl-group to the sn-1 position of sn-glycerol 3-phosphate to form 1-acyl-sn-glycerol 3-phosphate (lysophosphatidic acid or LPA). The next three steps are localized to the endoplasmic reticulum membrane. The enzyme 1-acyl-sn-glycerol-3-phosphate acyltransferase converts LPA into phosphatidic acid (1,2-diacyl-sn-glycerol 3-phosphate) by esterifying an acyl-group to the sn-2 position of the glycerol backbone. Next, magnesium-dependent phosphatidate phosphatase catalyzes the conversion of phosphatidic acid into diacylglycerol. Last, the enzyme diacylglycerol O-acyltransferase synthesizes triacylglycerol from diacylglycerol and a fatty acyl-CoA.

Proteins
Glycerol-3-phosphate dehydrogenase [NAD(+)], cytoplasmic (Gpd1, Q5I0F4)

Metabolites
Coenzyme A; DG(22:0/14:0/0:0); Dihydroxyacetone phosphate; Docosanoyl-CoA; Glycerol 3-phosphate; Hydrogen Ion; LysoPA(22:0/0:0); NAD; NADH; PA(22:0/14:0); Phosphate; Tetradecanoyl-CoA ; TG(22:0/14:0/22:0); Water

Reactions among these elements
1. Dihydroxyacetone phosphate + NADH => Glycerol 3-phosphate + NAD; catalysed by Glycerol-3-phosphate dehydrogenase [NAD(+)], cytoplasmic
2. Docosanoyl-CoA + Glycerol 3-phosphate => Coenzyme A + LysoPA(22:0/0:0); catalysed by Glycerol-3-phosphate acyltransferase (Gpat2)
3. LysoPA(22:0/0:0) + Tetradecanoyl-CoA  => Coenzyme A + PA(22:0/14:0); catalysed by 1-Acyl-sn-glycerol-3-phosphate acyltransferase
4. PA(22:0/14:0) + Water => DG(22:0/14:0/0:0) + Phosphate; catalysed by Phosphatidate phosphatase
5. DG(22:0/14:0/0:0) + Docosanoyl-CoA => TG(22:0/14:0/22:0) + Coenzyme A; catalysed by Diacylglycerol O-acyltransferase

Pathway: De Novo Triacylglycerol Biosynthesis TG(22:0/14:0/22:0) (PW171010)